# Cardiolipin Biosynthesis CL(15:0/15:1(11Z)/16:1(11Z)/16:1(11Z)) (SMP0010671, PW011529)

Organism: Saccharomyces cerevisiae
Category: Metabolite Pathway / Metabolic

## Description
The biosynthesis of cardiolipin (CL) begins in the endoplasmic reticulum. Glycerone phosphate interacts with an NADPH resulting in the release of NADP and glycerol 3-phosphate. Glycerol 3-phosphate reacts with glycerol-3-phosphate O-acyltransferase resulting in the release of 1-acyl-sn-glycerol 3-phosphate (lysophosphatidic acid or LysoPA). The resulting compound reacts with an acyl-CoA via lysophosphatidate acyltransferase, resulting in the release of a phosphatidic acid (PA or 1,2-diacyl-sn-glycerol 3-phosphate). Phosphatidic acid is transported to the mitochondrial outer membrane. Once in, it gets transported into the mitochondrial inner membrane. The phosphatidic acid reacts with cytidine triphosphate through a phosphatidate cytidyltransferase resulting in the release of a CDP-diacylglycerol (CDP-DG). The resulting compound reacts with a glycerol 3-phosphate through a CDP-diacylglycerol-glycerol-3-phosphate 3-phosphatidyltransferase resulting in the release of cytidine monophosphate and phosphatidylglycerophosphate (PGP). PGP reacts with phosphatidylglycerophosphatase GEP4 resulting in the release of phosphatidylglycerol (PG). PG reacts with a CDP-DG through a cardiolipin synthase resulting in the release of CL and cytidine monophosphate. Cardiolipin remodelling begins with the removal of an acyl chain to form 1-monolysocardiolipin (1-MLCL) via the lipase Cld1p. This is followed by the enzyme Taz1p transferring an acyl chain from a phospholipid (e.g. phosphatidylcholine) to reform cardiolipin.

## Reactions and transport
1. Hydrogen Ion + Glycerone phosphate + NADPH => NADP + Glycerol 3-phosphate
2. (2E)-Hexadecenoyl-CoA + Glycerol 3-phosphate => Coenzyme A + 1-palmitoylglycerol 3-phosphate; catalysed by Glycerol-3-phosphate O-acyltransferase (GPT2, SCT1)
3. Palmityl-CoA + 1-palmitoylglycerol 3-phosphate => Coenzyme A + PA(15:0/15:1(11Z)); catalysed by oleoyl-CoA: lysophosphatidate acyltransferase (LOA1, ALE1, TGL4, SLC1, TGL5)
4. Transport: PA(15:0/15:1(11Z)) [Mitochondrial Outer Membrane] => PA(15:0/15:1(11Z)) [Inner Membrane]; transporter: Ups1/Mdm35p heterodimer (UPS1, MDM35)
5. Transport: PA(15:0/15:1(11Z)) [Endoplasmic Reticulum] => PA(15:0/15:1(11Z)) [Mitochondrial Outer Membrane]; transporter: ERMES COMPLEX (MMM1, MDM12, MDM10, MDM34)
6. PA(15:0/15:1(11Z)) + Cytidine triphosphate + Hydrogen Ion => CDP-DG(15:0/15:1(11Z)) + Pyrophosphate; catalysed by Phosphatidate cytidylyltransferase (CDS1, TAM41); EC 2.7.7.41
7. CDP-DG(15:0/15:1(11Z)) + Glycerol 3-phosphate => Cytidine monophosphate + Hydrogen Ion + PGP(15:0/15:1(11Z)); catalysed by CDP-diacylglycerol--glycerol-3-phosphate 3-phosphatidyltransferase (PGS1); EC 2.7.8.5
8. Water + PGP(15:0/15:1(11Z)) => PG(15:0/15:1(11Z)) + Phosphate; catalysed by Phosphatidylglycerophosphatase GEP4, mitochondrial (GEP4); EC 3.1.3.27
9. PG(15:0/15:1(11Z)) + CDP-DG(16:1(11Z)/16:1(11Z)) => Cytidine monophosphate + CL(15:0/15:1(11Z)/16:1(11Z)/16:1(11Z)) + Hydrogen Ion; catalysed by Cardiolipin synthase (CMP-forming) (CRD1); EC 2.7.8.41
10. CL(15:0/15:1(11Z)/16:1(11Z)/16:1(11Z)) => CL(15:0/15:1(11Z)/16:1(11Z)/16:1(11Z)) (the change is not specified)
11. CL(15:0/15:1(11Z)/16:1(11Z)/16:1(11Z)) => 1-MLCL(0:0/16:0/16:0/16:0); catalysed by lipase Cldp1 (CENPK1137D_3078)
12. 1-MLCL(0:0/16:0/16:0/16:0) => 2-MLCL(16:0/16:0/16:0/0:0)
13. 2-MLCL(16:0/16:0/16:0/0:0) => 2-MLCL(16:0/16:0/16:0/0:0) (the change is not specified)
14. 2-MLCL(16:0/16:0/16:0/0:0) => CL(15:0/15:1(11Z)/16:1(11Z)/16:1(11Z)); catalysed by transacylase Taz1p (CENPK1137D_1833)

## Proteins
Glycerol-3-phosphate O-acyltransferase 2 (GPT2, P36148); Glycerol-3-phosphate O-acyltransferase 1 (SCT1, P32784); acyl-CoA:lyso-phospholipid acyltransferase (ALE1, Q08548); Probable 1-acyl-sn-glycerol-3-phosphate acyltransferase (SLC1, P33333); Lipase 4 (TGL4, P36165); Lysophosphatidic acid:oleoyl-CoA acyltransferase 1 (LOA1, Q06508); Lipase 5 (TGL5, Q12043); CDP-diacylglycerol--glycerol-3-phosphate 3-phosphatidyltransferase (PGS1, P25578); Phosphatidate cytidylyltransferase, mitochondrial (TAM41, P53230); Phosphatidylglycerophosphatase GEP4, mitochondrial (GEP4, P38812); Protein UPS1, mitochondrial (UPS1, Q05776); Mitochondrial distribution and morphology protein 34 (MDM34, P53083); Phosphatidate cytidylyltransferase (CDS1, P38221); Mitochondrial distribution and morphology protein 35 (MDM35, O60200); Maintenance of mitochondrial morphology protein 1 (MMM1, P41800); Mitochondrial distribution and morphology protein 10 (MDM10, P18409); Mitochondrial distribution and morphology protein 12 (MDM12, Q92328); Cardiolipin synthase (CMP-forming) (CRD1, Q07560); lipase Cldp1 (CENPK1137D_3078, N1P9W4); transacylase Taz1p (CENPK1137D_1833, N1NWI7)

## Metabolites
(2E)-Hexadecenoyl-CoA; 1-MLCL(0:0/16:0/16:0/16:0); 1-palmitoylglycerol 3-phosphate; 2-MLCL(16:0/16:0/16:0/0:0); CDP-DG(15:0/15:1(11Z)); CDP-DG(16:1(11Z)/16:1(11Z)); CL(15:0/15:1(11Z)/16:1(11Z)/16:1(11Z)); Coenzyme A; Cytidine monophosphate; Cytidine triphosphate; Glycerol 3-phosphate; Glycerone phosphate; Hydrogen Ion; NADP; NADPH; PA(15:0/15:1(11Z)); PG(15:0/15:1(11Z)); PGP(15:0/15:1(11Z)); Palmityl-CoA; Phosphate; Pyrophosphate; Water

## References
PMID 8196651, PMID 7961476, PMID 15210723, PMID 7476212, PMID 8789261, PMID 9169874, PMID 11544256, PMID 8196765, PMID 24374639, PMID 7608137, PMID 1332308, PMID 8972579, PMID 8203164